Phenylalanine, tyrosine and tryptophan biosynthesis - Mycobacterium tuberculosis CCDC5079
KEGG pathway mtur00400
Organism: Mycobacterium tuberculosis CCDC5079 (Prokaryotes > Bacteria > Actinomycetota > Mycobacterium)
Genes are placed on KEGG's reference pathway by orthology. The organism may not use every step.
Class: Metabolism > Amino acid metabolism

Shikimate pathway, phosphoenolpyruvate + erythrose-4P => chorismate (module M00022, partly present)
Step 1: Phosphoenolpyruvate + D-Erythrose 4-phosphate => 2-Dehydro-3-deoxy-D-arabino-heptonate 7-phosphate. Phosphoenolpyruvate + D-Erythrose 4-phosphate + H2O <=> 2-Dehydro-3-deoxy-D-arabino-heptonate 7-phosphate + Orthophosphate (R01826, EC 2.5.1.54). Catalysed by 3-deoxy-7-phosphoheptulonate synthase: aroG (CFBS_2305).
Step 2: 2-Dehydro-3-deoxy-D-arabino-heptonate 7-phosphate => 3-Dehydroquinate. 2-Dehydro-3-deoxy-D-arabino-heptonate 7-phosphate <=> 3-Dehydroquinate + Orthophosphate (R03083, EC 4.2.3.4). Catalysed by 3-dehydroquinate synthase: aroB (CFBS_2689).
Step 3: 3-Dehydroquinate <=> 3-Dehydroshikimate. 3-Dehydroquinate <=> 3-Dehydroshikimate + H2O (R03084, EC 4.2.1.10). Catalysed by 3-dehydroquinate dehydratase II: aroD (CFBS_2688).
Step 4: 3-Dehydroshikimate <=> Shikimate. Reaction R02413. No gene is listed for this step.
Step 5: Shikimate => Shikimate 3-phosphate. ATP + Shikimate <=> ADP + Shikimate 3-phosphate (R02412, EC 2.7.1.71). Catalysed by shikimate kinase: aroK (CFBS_2690).
Step 6: Shikimate 3-phosphate <=> 5-O-(1-Carboxyvinyl)-3-phosphoshikimate. Phosphoenolpyruvate + Shikimate 3-phosphate <=> Orthophosphate + 5-O-(1-Carboxyvinyl)-3-phosphoshikimate (R03460, EC 2.5.1.19). Catalysed by 3-phosphoshikimate 1-carboxyvinyltransferase: aroA (CFBS_3417).
Step 7: 5-O-(1-Carboxyvinyl)-3-phosphoshikimate => Chorismate. 5-O-(1-Carboxyvinyl)-3-phosphoshikimate <=> Chorismate + Orthophosphate (R01714, EC 4.2.3.5). Catalysed by chorismate synthase: aroF (CFBS_2691).

Tryptophan biosynthesis, chorismate => tryptophan (module M00023, partly present)
Step 1: Chorismate => Anthranilate. Chorismate + Ammonia <=> Anthranilate + Pyruvate + H2O (R00985, EC 4.1.3.27). Catalysed by anthranilate synthase component I: trpE (CFBS_1697). Alternatively: Chorismate + L-Glutamine <=> Anthranilate + Pyruvate + L-Glutamate (R00986, EC 4.1.3.27). Catalysed by anthranilate synthase component I: trpE.
Step 2: Anthranilate <=> N-(5-Phospho-D-ribosyl)anthranilate. N-(5-Phospho-D-ribosyl)anthranilate + Diphosphate <=> Anthranilate + 5-Phospho-alpha-D-ribose 1-diphosphate (R01073, EC 2.4.2.18). Catalysed by anthranilate phosphoribosyltransferase: trpD (CFBS_2321).
Step 3: N-(5-Phospho-D-ribosyl)anthranilate <=> 1-(2-Carboxyphenylamino)-1-deoxy-D-ribulose 5-phosphate (R03509, EC 5.3.1.24). Catalysed by phosphoribosyl isomerase A: hisA (CFBS_1691).
Step 4: 1-(2-Carboxyphenylamino)-1-deoxy-D-ribulose 5-phosphate <=> Indoleglycerol phosphate. 1-(2-Carboxyphenylamino)-1-deoxy-D-ribulose 5-phosphate <=> Indoleglycerol phosphate + CO2 + H2O (R03508, EC 4.1.1.48). Catalysed by indole-3-glycerol phosphate synthase: trpC (CFBS_1699).
Step 5: Indoleglycerol phosphate <=> L-Tryptophan. L-Serine + Indoleglycerol phosphate <=> L-Tryptophan + D-Glyceraldehyde 3-phosphate + H2O (R02722, EC 4.2.1.20). Catalysed by tryptophan synthase alpha chain: trpA (CFBS_1701); tryptophan synthase beta chain: trpB (CFBS_1700).

Phenylalanine biosynthesis, chorismate => phenylpyruvate => phenylalanine (module M00024, partly present)
Step 1: Chorismate <=> Prephenate (R01715, EC 5.4.99.5). Catalysed by chorismate mutase: CFBS_1977, CFBS_0998.
Step 2: Prephenate => Phenylpyruvate. Prephenate <=> Phenylpyruvate + H2O + CO2 (R01373, EC 4.2.1.51). Catalysed by prephenate dehydratase: pheA (CFBS_4068).
Step 3: Phenylpyruvate <=> L-Phenylalanine. L-Phenylalanine + 2-Oxoglutarate <=> Phenylpyruvate + L-Glutamate (R00694, EC 2.6.1.9). Catalysed by histidinol-phosphate aminotransferase: cobC (CFBS_2362), hisC1 (CFBS_1688), hisC2 (CFBS_4000).

Tyrosine biosynthesis, chorismate => HPP => tyrosine (module M00025, partly present)
Step 1: Chorismate <=> Prephenate. Reaction R01715 (CFBS_1977, CFBS_0998), as in step 1 of module M00024.
Step 2: Prephenate <=> 3-(4-Hydroxyphenyl)pyruvate. Prephenate + NAD+ <=> 3-(4-Hydroxyphenyl)pyruvate + CO2 + NADH + H+ (R01728, EC 1.3.1.12). Catalysed by prephenate dehydrogenase: tyrA (CFBS_3980).
Step 3: 3-(4-Hydroxyphenyl)pyruvate <=> L-Tyrosine. L-Tyrosine + 2-Oxoglutarate <=> 3-(4-Hydroxyphenyl)pyruvate + L-Glutamate (R00734, EC 2.6.1.9). Catalysed by histidinol-phosphate aminotransferase: cobC, hisC1, hisC2.

Further reactions
  L-Arogenate => L-Phenylalanine. L-Arogenate <=> L-Phenylalanine + H2O + CO2 (R00691, EC 4.2.1.51). Catalysed by prephenate dehydratase: pheA.
  Indoleglycerol phosphate <=> Indole. Indoleglycerol phosphate <=> Indole + D-Glyceraldehyde 3-phosphate (R02340, EC 4.2.1.20). Catalysed by tryptophan synthase alpha chain: trpA; tryptophan synthase beta chain: trpB.
  Indole => L-Tryptophan. L-Serine + Indole <=> L-Tryptophan + H2O (R00674, EC 4.2.1.20). Catalysed by tryptophan synthase alpha chain: trpA; tryptophan synthase beta chain: trpB.
